Microbial metabolism in diverse environments - Pseudomonas sp. StFLB209 (part 2 of 3)
KEGG pathway pses01120
Organism: Pseudomonas sp. StFLB209 (Prokaryotes > Bacteria > other Gammaproteobacteria > Pseudomonas)
Derived from the reference map by orthology, which does not show that the pathway is active here.

Ectoine biosynthesis, aspartate => ectoine (module M00033, partly present):
(3) L-Aspartate 4-semialdehyde <=> L-2,4-Diaminobutanoate. L-Glutamate + L-Aspartate 4-semialdehyde <=> 2-Oxoglutarate + L-2,4-Diaminobutanoate (R06977, EC 2.6.1.76). Catalysed by diaminobutyrate-2-oxoglutarate transaminase: PSCI_2662.
(4) L-2,4-Diaminobutanoate <=> N(gamma)-Acetyldiaminobutyrate. Reaction R06978. No gene is listed for this step.
(5) N(gamma)-Acetyldiaminobutyrate <=> Ectoine. Reaction R06979. No gene is listed for this step.

Further reactions:
- Acetyl-CoA <=> Malonyl-CoA. ATP + Acetyl-CoA + HCO3- <=> ADP + Orthophosphate + Malonyl-CoA (R00742, EC 6.4.1.2). Catalysed by acetyl-CoA carboxylase, biotin carboxylase subunit: PSCI_2428, accC2 (PSCI_4977); acetyl-CoA carboxylase carboxyl transferase subunit alpha: PSCI_3167; acetyl-CoA carboxylase carboxyl transferase subunit beta: PSCI_5577; acetyl-CoA carboxylase biotin carboxyl carrier protein: PSCI_2429, PSCI_4976, PSCI_4978; acetyl-CoA/propionyl-CoA/long-chain acyl-CoA carboxylase, biotin carboxylase, biotin carboxyl carrier protein: PSCI_2274.
- 3-Hydroxypropionyl-CoA <=> Propenoyl-CoA. 3-Hydroxypropionyl-CoA <=> Propenoyl-CoA + H2O (R03045, EC 4.2.1.17). Catalysed by enoyl-CoA hydratase: PSCI_3561, PSCI_4286; 3-hydroxyacyl-CoA dehydrogenase / enoyl-CoA hydratase / 3-hydroxybutyryl-CoA epimerase / enoyl-CoA isomerase: fadB.
- Propenoyl-CoA <=> Propanoyl-CoA. Propanoyl-CoA + NADP+ <=> Propenoyl-CoA + NADPH + H+ (R00919, EC 1.3.1.84, 1.3.1.-). Catalysed by acryloyl-coenzyme A reductase: PSCI_5565; acrylyl-CoA reductase (NADPH): PSCI_4152.
- Propanoyl-CoA <=> (S)-Methylmalonyl-CoA. ATP + Propanoyl-CoA + HCO3- <=> ADP + Orthophosphate + (S)-Methylmalonyl-CoA (R01859, EC 6.4.1.3). Catalysed by acetyl-CoA/propionyl-CoA/long-chain acyl-CoA carboxylase, biotin carboxylase, biotin carboxyl carrier protein: PSCI_2274.
- 4-Hydroxy-2-oxopentanoate <=> Pyruvate + Acetaldehyde. Acetaldehyde + Pyruvate <=> 4-Hydroxy-2-oxopentanoate (R00750, EC 4.1.3.39). Catalysed by 4-hydroxy 2-oxovalerate aldolase: xylK (PSCI_2058).
- Acetaldehyde <=> Acetyl-CoA. Acetaldehyde + CoA + NAD+ <=> Acetyl-CoA + NADH + H+ (R00228, EC 1.2.1.10). Catalysed by acetaldehyde dehydrogenase: xylQ (PSCI_2057).
- (R)-3-Hydroxybutanoyl-CoA <=> Crotonoyl-CoA. (R)-3-Hydroxybutanoyl-CoA <=> Crotonoyl-CoA + H2O (R03027, EC 4.2.1.55). Catalysed by 3-hydroxybutyryl-CoA dehydratase: PSCI_3093.
- Oxaloacetate + Acetyl-CoA <=> Citrate. Citrate + CoA <=> Acetyl-CoA + H2O + Oxaloacetate (R00351, EC 2.3.3.1, 2.3.3.5). Catalysed by citrate synthase: gltA (PSCI_3832); 2-methylcitrate synthase: PSCI_4834.
- Isocitrate <=> Oxalosuccinate. Isocitrate + NADP+ <=> Oxalosuccinate + NADPH + H+ (R01899, EC 1.1.1.42). Catalysed by isocitrate dehydrogenase: icd.
- Oxalosuccinate <=> 2-Oxoglutarate. Oxalosuccinate <=> 2-Oxoglutarate + CO2 (R00268, EC 1.1.1.42). Catalysed by isocitrate dehydrogenase: icd.
- 2-Oxoglutarate <=> L-Glutamate. L-Glutamate + NADP+ + H2O <=> 2-Oxoglutarate + Ammonia + NADPH + H+ (R00248, EC 1.4.1.13, 1.4.1.4). Catalysed by glutamate dehydrogenase (NADP+): gdhA (PSCI_1041); glutamate synthase (NADPH) large chain: gltB (PSCI_2238); glutamate synthase (NADPH) small chain: gltD (PSCI_2239).
- Glycine <=> L-Serine. 5,10-Methylenetetrahydrofolate + Glycine + H2O <=> Tetrahydrofolate + L-Serine (R00945, EC 2.1.2.1). Catalysed by glycine hydroxymethyltransferase: glyA (PSCI_1044), PSCI_1318, PSCI_4491.
- Hydroxypyruvate <=> D-Glycerate. D-Glycerate + NAD+ <=> Hydroxypyruvate + NADH + H+ (R01388, EC 1.1.1.29, 1.1.1.81). Catalysed by glycerate dehydrogenase: hprA (PSCI_0789), PSCI_0907; glyoxylate/hydroxypyruvate/2-ketogluconate reductase: PSCI_0743.
- D-Glycerate <=> 2-Phospho-D-glycerate. D-Glycerate + ATP <=> 2-Phospho-D-glycerate + ADP (R08572, EC 2.7.1.165). Catalysed by glycerate 2-kinase: PSCI_5211.
- 2-Phospho-D-glycerate <=> Phosphoenolpyruvate. 2-Phospho-D-glycerate <=> Phosphoenolpyruvate + H2O (R00658, EC 4.2.1.11). Catalysed by enolase 1/2/3: PSCI_3172.
- p-Tolualdehyde <=> Toluate. p-Tolualdehyde + NADP+ + H2O <=> Toluate + NADPH + H+ (R05289, EC 1.2.1.28). Catalysed by benzaldehyde dehydrogenase (NAD): xylC (PSCI_4651).
- 2-Methylbenzaldehyde <=> o-Toluate. 2-Methylbenzaldehyde + NADP+ + H2O <=> o-Toluate + NADPH + H+ (R05663, EC 1.2.1.28). Catalysed by benzaldehyde dehydrogenase (NAD): xylC.
- 3-Methylbenzaldehyde <=> m-Methylbenzoate. 3-Methylbenzaldehyde + NADP+ + H2O <=> m-Methylbenzoate + NADPH + H+ (R05664, EC 1.2.1.28). Catalysed by benzaldehyde dehydrogenase (NAD): xylC.
- Acetyl phosphate <=> Acetyl-CoA. Acetyl-CoA + Orthophosphate <=> CoA + Acetyl phosphate (R00230, EC 2.3.1.8). Catalysed by phosphate acetyltransferase: PSCI_0780.
- Acetate <=> Acetyl-CoA. ATP + Acetate + CoA <=> AMP + Diphosphate + Acetyl-CoA (R00235, EC 6.2.1.1). Catalysed by acetyl-CoA synthetase: acsA2 (PSCI_0173), acs_2 (PSCI_0985).
- 10-Formyltetrahydrofolate <=> 5,10-Methenyltetrahydrofolate. 5,10-Methenyltetrahydrofolate + H2O <=> 10-Formyltetrahydrofolate + H+ (R01655, EC 3.5.4.9). Catalysed by methylenetetrahydrofolate dehydrogenase (NADP+) / methenyltetrahydrofolate cyclohydrolase: PSCI_3588, PSCI_4493, PSCI_4658, PSCI_4793.
- 5,10-Methenyltetrahydrofolate <=> 5,10-Methylenetetrahydrofolate. 5,10-Methylenetetrahydrofolate + NADP+ <=> 5,10-Methenyltetrahydrofolate + NADPH (R01220, EC 1.5.1.5). Catalysed by methylenetetrahydrofolate dehydrogenase (NADP+) / methenyltetrahydrofolate cyclohydrolase: PSCI_3588, PSCI_4493, PSCI_4658, PSCI_4793.
- 5,10-Methylenetetrahydrofolate <=> 5-Methyltetrahydrofolate. 5-Methyltetrahydrofolate + NAD+ <=> 5,10-Methylenetetrahydrofolate + NADH + H+ (R07168, EC 1.5.1.54). Catalysed by methylenetetrahydrofolate reductase (NADH): PSCI_2104, PSCI_4763.
- D-Galactonate <=> 2-Dehydro-3-deoxy-D-galactonate. D-Galactonate <=> 2-Dehydro-3-deoxy-D-galactonate + H2O (R03033, EC 4.2.1.6). Catalysed by galactonate dehydratase: PSCI_3817.
- p-Cumate <=> cis-2,3-Dihydroxy-2,3-dihydro-p-cumate. p-Cumate + Oxygen + NADH + H+ <=> cis-2,3-Dihydroxy-2,3-dihydro-p-cumate + NAD+ (R05247, EC 1.14.12.25). Catalysed by p-cumate 2,3-dioxygenase subunit alpha: PSCI_1388; p-cumate 2,3-dioxygenase subunit beta: PSCI_1386.
- 3-Oxopropanoate <=> Acetyl-CoA. 3-Oxopropanoate + CoA + NAD+ <=> Acetyl-CoA + CO2 + NADH + H+ (R00705, EC 1.2.1.18, 1.2.1.27). Catalysed by malonate-semialdehyde dehydrogenase (acetylating) / methylmalonate-semialdehyde dehydrogenase: PSCI_4507.
- 3-Oxopropanoate <=> Acetyl-CoA. 3-Oxopropanoate + CoA + NADP+ <=> Acetyl-CoA + CO2 + NADPH + H+ (R00706, EC 1.2.1.18). Catalysed by malonate-semialdehyde dehydrogenase (acetylating) / methylmalonate-semialdehyde dehydrogenase: PSCI_4507.
- Oxaloacetate <=> Phosphoenolpyruvate. ATP + Oxaloacetate <=> ADP + Phosphoenolpyruvate + CO2 (R00341, EC 4.1.1.49). Catalysed by phosphoenolpyruvate carboxykinase (ATP): PSCI_1416.
- (S)-Malate <=> Pyruvate + CO2. (S)-Malate + NADP+ <=> Pyruvate + CO2 + NADPH + H+ (R00216, EC 1.1.1.40). Catalysed by malate dehydrogenase (oxaloacetate-decarboxylating)(NADP+): PSCI_2228.
- 3-(Methylthio)propanoyl-CoA <=> 3-(Methylthio)acryloyl-CoA. 3-(Methylthio)propanoyl-CoA + Acceptor <=> 3-(Methylthio)acryloyl-CoA + Reduced acceptor (R11130, EC 1.3.99.41). Catalysed by 3-(methylsulfanyl)propanoyl-CoA dehydrogenase: PSCI_1282, PSCI_1284.
- Benzaldehyde <=> Benzoate. Benzaldehyde + NAD+ + H2O <=> Benzoate + NADH + H+ (R01419, EC 1.2.1.28). Catalysed by benzaldehyde dehydrogenase (NAD): xylC.
- Thiosulfate <=> Sulfate. Thiosulfate + 5 H2O + 8 Ferricytochrome c <=> 2 Sulfate + 8 Ferrocytochrome c + 10 H+ (R10151). Catalysed by S-sulfosulfanyl-L-cysteine sulfohydrolase: PSCI_2482.
- Acetaldehyde <=> Acetate. Acetaldehyde + NAD+ + H2O <=> Acetate + NADH + H+ (R00710, EC 1.2.1.3). Catalysed by aldehyde dehydrogenase (NAD+): PSCI_4611.
- Acetaldehyde <=> Acetate. Acetaldehyde + NADP+ + H2O <=> Acetate + NADPH + H+ (R00711, EC 1.2.1.-). Catalysed by aldehyde dehydrogenase: PSCI_2099, aldA (PSCI_2514).
- Glycolaldehyde <=> Glycolate. Glycolaldehyde + NAD+ + H2O <=> Glycolate + NADH + H+ (R01333, EC 1.2.1.21). Catalysed by lactaldehyde dehydrogenase / glycolaldehyde dehydrogenase: PSCI_4565.
- Glycolate <=> Glyoxylate. Glycolate + NADP+ <=> Glyoxylate + NADPH + H+ (R00465, EC 1.1.1.79). Catalysed by glyoxylate/hydroxypyruvate/2-ketogluconate reductase: PSCI_0743.
- Glycolate <=> Glyoxylate. Glycolate + NAD+ <=> Glyoxylate + NADH + H+ (R00717, EC 1.1.1.29). Catalysed by glycerate dehydrogenase: hprA, PSCI_0907.
- Succinate <=> Succinyl-CoA. Succinyl-CoA + Acetate <=> Acetyl-CoA + Succinate (R10343, EC 2.8.3.18). Catalysed by succinyl-CoA:acetate CoA-transferase: PSCI_1875.
- Fumarate + Acetoacetate <=> 4-Fumarylacetoacetate. Acetoacetate + Fumarate <=> 4-Fumarylacetoacetate + H2O (R01364, EC 3.7.1.2). Catalysed by fumarylacetoacetase: PSCI_3583.
- (S)-Malate <=> Glyoxylate. (S)-Malate + CoA <=> Acetyl-CoA + H2O + Glyoxylate (R00472, EC 2.3.3.9). Catalysed by malate synthase: PSCI_1301, PSCI_3579.
- Pyruvate <=> Phosphoenolpyruvate. ATP + Pyruvate <=> ADP + Phosphoenolpyruvate (R00200, EC 2.7.1.40). Catalysed by pyruvate kinase: PSCI_2929.
- Pyruvate <=> Acetyl-CoA. Pyruvate + CoA + NAD+ <=> Acetyl-CoA + CO2 + NADH + H+ (R00209, EC 1.2.1.104). Catalysed by pyruvate dehydrogenase E1 component: aceE (PSCI_2307); dihydrolipoyl dehydrogenase: PSCI_3839; pyruvate dehydrogenase E2 component (dihydrolipoyllysine-residue acetyltransferase): aceF (PSCI_2306).
- Pyruvate + Succinate semialdehyde <=> 2,4-Dihydroxyhept-2-enedioate. Succinate semialdehyde + Pyruvate <=> 2,4-Dihydroxyhept-2-enedioate (R01647, EC 4.1.2.52). Catalysed by 4-hydroxy-2-oxoheptanedioate aldolase: hpaI (PSCI_3405), PSCI_4564.
- Succinate semialdehyde <=> Succinate. Succinate semialdehyde + NAD+ + H2O <=> Succinate + NADH + H+ (R00713, EC 1.2.1.16, 1.2.1.24). Catalysed by succinate-semialdehyde dehydrogenase / glutarate-semialdehyde dehydrogenase: gabD, PSCI_3974; succinate-semialdehyde dehydrogenase: PSCI_5021.
- Succinate semialdehyde <=> Succinate. Succinate semialdehyde + NADP+ + H2O <=> Succinate + NADPH + H+ (R00714, EC 1.2.1.16, 1.2.1.79). Catalysed by succinate-semialdehyde dehydrogenase / glutarate-semialdehyde dehydrogenase: gabD, PSCI_3974; succinate-semialdehyde dehydrogenase: PSCI_5021.
- (S)-3-Hydroxybutanoyl-CoA <=> Acetoacetyl-CoA. (S)-3-Hydroxybutanoyl-CoA + NADP+ <=> Acetoacetyl-CoA + NADPH + H+ (R01976, EC 1.1.1.157). Catalysed by 3-hydroxybutyryl-CoA dehydrogenase: PSCI_3559.
- 4-Methylcatechol <=> 3-Methyl-cis,cis-hexadienedioate. 4-Methylcatechol + Oxygen <=> 3-Methyl-cis,cis-hexadienedioate (R05299, EC 1.13.11.1). Catalysed by catechol 1,2-dioxygenase: PSCI_4926.
- 3-Methyl-cis,cis-hexadienedioate <=> 3-Methylmuconolactone (R09229, EC 5.5.1.1). Catalysed by muconate cycloisomerase: PSCI_4928.
- L-Glutamate <=> L-Glutamine. 2 L-Glutamate + NADP+ <=> L-Glutamine + 2-Oxoglutarate + NADPH + H+ (R00114, EC 1.4.1.13). Catalysed by glutamate synthase (NADPH) large chain: gltB; glutamate synthase (NADPH) small chain: gltD.
- L-Glutamate <=> 2-Oxoglutarate. L-Glutamate + NAD+ + H2O <=> 2-Oxoglutarate + Ammonia + NADH + H+ (R00243, EC 1.4.1.2). Catalysed by glutamate dehydrogenase: PSCI_5520.
- 2-Oxoglutarate <=> Succinyl-CoA. 2-Oxoglutarate + CoA + NAD+ <=> Succinyl-CoA + CO2 + NADH + H+ (R08549, EC 1.2.1.105). Catalysed by 2-oxoglutarate dehydrogenase E1 component: sucA (PSCI_3837); dihydrolipoyl dehydrogenase: PSCI_3839; 2-oxoglutarate dehydrogenase E2 component (dihydrolipoamide succinyltransferase): PSCI_3838.
- 4-Aminobutanoate <=> Succinate semialdehyde. 4-Aminobutanoate + 2-Oxoglutarate <=> Succinate semialdehyde + L-Glutamate (R01648, EC 2.6.1.19). Catalysed by 5-aminovalerate/4-aminobutyrate aminotransferase: gabT.
- L-Glutamate <=> L-Glutamyl-tRNA(Glu). tRNA(Glu) + L-Glutamate + ATP <=> L-Glutamyl-tRNA(Glu) + Diphosphate + AMP (R05578, EC 6.1.1.17). Catalysed by glutamyl-tRNA synthetase: gltX (PSCI_3805).
- L-Glutamyl-tRNA(Glu) <=> (S)-4-Amino-5-oxopentanoate. L-Glutamyl-tRNA(Glu) + NADPH + H+ <=> (S)-4-Amino-5-oxopentanoate + tRNA(Glu) + NADP+ (R04109, EC 1.2.1.70). Catalysed by glutamyl-tRNA reductase: hemA (PSCI_0828).
- (S)-4-Amino-5-oxopentanoate <=> 5-Aminolevulinate. 5-Aminolevulinate <=> (S)-4-Amino-5-oxopentanoate (R02272, EC 5.4.3.8). Catalysed by glutamate-1-semialdehyde 2,1-aminomutase: PSCI_2596.
- 5-Aminolevulinate <=> Porphobilinogen. 2 5-Aminolevulinate <=> Porphobilinogen + 2 H2O (R00036, EC 4.2.1.24). Catalysed by porphobilinogen synthase: PSCI_1464.
- Porphobilinogen <=> Hydroxymethylbilane. 4 Porphobilinogen + H2O <=> Hydroxymethylbilane + 4 Ammonia (R00084, EC 2.5.1.61). Catalysed by hydroxymethylbilane synthase: hemC (PSCI_1489).
- Hydroxymethylbilane <=> Uroporphyrinogen III. Hydroxymethylbilane <=> Uroporphyrinogen III + H2O (R03165, EC 4.2.1.75). Catalysed by uroporphyrinogen-III synthase: PSCI_1488.
- Uroporphyrinogen III <=> Precorrin 2. 2 S-Adenosyl-L-methionine + Uroporphyrinogen III <=> 2 S-Adenosyl-L-homocysteine + Precorrin 2 (R03194, EC 2.1.1.107). Catalysed by uroporphyrin-III C-methyltransferase / precorrin-2 dehydrogenase / sirohydrochlorin ferrochelatase: PSCI_5401; uroporphyrin-III C-methyltransferase: PSCI_3872; uroporphyrin-III C-methyltransferase: PSCI_1487.
- Precorrin 2 <=> Sirohydrochlorin. Precorrin 2 + NAD+ <=> Sirohydrochlorin + NADH + H+ (R03947, EC 1.3.1.76). Catalysed by uroporphyrin-III C-methyltransferase / precorrin-2 dehydrogenase / sirohydrochlorin ferrochelatase: PSCI_5401.
- Isocitrate <=> Glyoxylate. Isocitrate <=> Succinate + Glyoxylate (R00479, EC 4.1.3.1). Catalysed by isocitrate/methylisocitrate lyase: PSCI_5422.
- 3-Phospho-D-glycerate <=> 3-Phosphonooxypyruvate. 3-Phospho-D-glycerate + NAD+ <=> 3-Phosphonooxypyruvate + NADH + H+ (R01513, EC 1.1.1.95). Catalysed by D-3-phosphoglycerate dehydrogenase / 2-oxoglutarate reductase: serA2 (PSCI_1784), PSCI_1964, PSCI_4467, PSCI_5122.
- D-Glyceraldehyde 3-phosphate <=> 3-Phospho-D-glycerate. D-Glyceraldehyde 3-phosphate + NADP+ + H2O <=> 3-Phospho-D-glycerate + NADPH + H+ (R01058, EC 1.2.1.9). Catalysed by glyceraldehyde-3-phosphate dehydrogenase (NADP+): PSCI_5086.
- D-Ribose 5-phosphate <=> 5-Phospho-alpha-D-ribose 1-diphosphate. ATP + D-Ribose 5-phosphate <=> AMP + 5-Phospho-alpha-D-ribose 1-diphosphate (R01049, EC 2.7.6.1). Catalysed by ribose-phosphate pyrophosphokinase: PSCI_0832.
- N6-Hydroxy-L-lysine <=> N6-Acetyl-N6-hydroxy-L-lysine. Acetyl-CoA + N6-Hydroxy-L-lysine <=> CoA + N6-Acetyl-N6-hydroxy-L-lysine (R03168, EC 2.3.1.102). Catalysed by acetyl CoA:N6-hydroxylysine acetyl transferase: PSCI_2673.
- Delta1-Piperideine-2-carboxylate <=> L-Pipecolate. L-Pipecolate + NAD+ <=> Delta1-Piperideine-2-carboxylate + NADH + H+ (R02201, EC 1.5.1.1). Catalysed by 1-piperideine-2-carboxylate/1-pyrroline-2-carboxylate reductase [NAD(P)H]: PSCI_5175.
- L-Serine <=> O-Acetyl-L-serine. L-Serine + Acetyl-CoA <=> O-Acetyl-L-serine + CoA (R00586, EC 2.3.1.30). Catalysed by serine O-acetyltransferase: PSCI_0569, PSCI_2090.
- Hydrogen sulfide + O-Acetyl-L-serine <=> Acetate + L-Cysteine. O-Acetyl-L-serine + Hydrogen sulfide <=> L-Cysteine + Acetate (R00897, EC 2.5.1.47). Catalysed by cysteine synthase: PSCI_3312.
- L-Serine <=> 5,10-Methylenetetrahydromethanopterin. L-Serine + 5,6,7,8-Tetrahydromethanopterin <=> 5,10-Methylenetetrahydromethanopterin + Glycine + H2O (R09099, EC 2.1.2.1). Catalysed by glycine hydroxymethyltransferase: glyA, PSCI_1318, PSCI_4491.
- 2-Phospho-D-glycerate <=> 3-Phospho-D-glycerate (R01518, EC 5.4.2.12). Catalysed by 2,3-bisphosphoglycerate-independent phosphoglycerate mutase: PSCI_1328.
- alpha-D-Glucose 6-phosphate <=> beta-D-Fructose 6-phosphate (R02740, EC 5.3.1.9). Catalysed by glucose-6-phosphate isomerase: pgi.
- Toluate <=> cis-1,2-Dihydroxy-4-methylcyclohexa-3,5-diene-1-carboxylate. Toluate + Oxygen + NADPH + H+ <=> cis-1,2-Dihydroxy-4-methylcyclohexa-3,5-diene-1-carboxylate + NADP+ (R05291, EC 1.14.12.-). Catalysed by benzoate/toluate 1,2-dioxygenase subunit alpha: PSCI_4809; benzoate/toluate 1,2-dioxygenase subunit beta: xylYI; benzoate/toluate 1,2-dioxygenase reductase component: PSCI_4807.
- cis-1,2-Dihydroxy-4-methylcyclohexa-3,5-diene-1-carboxylate <=> 4-Methylcatechol. cis-1,2-Dihydroxy-4-methylcyclohexa-3,5-diene-1-carboxylate + NADP+ <=> 4-Methylcatechol + CO2 + NADPH + H+ (R05293, EC 1.3.1.67). Catalysed by dihydroxycyclohexadiene carboxylate dehydrogenase: benD.
- Homogentisate <=> 4-Maleylacetoacetate. Homogentisate + Oxygen <=> 4-Maleylacetoacetate (R02519, EC 1.13.11.5). Catalysed by homogentisate 1,2-dioxygenase: PSCI_3582.
- 3-Fumarylpyruvate <=> Fumarate + Pyruvate. 3-Fumarylpyruvate + H2O <=> Fumarate + Pyruvate (R01085, EC 3.7.1.20). Catalysed by fumarylpyruvate hydrolase: PSCI_0921.
- 4-Hydroxybenzoate <=> Phenol. 4-Hydroxybenzoate <=> Phenol + CO2 (R01238, EC 4.1.1.61). Catalysed by flavin prenyltransferase: PSCI_2516.
- 3,4-Dihydroxybenzoate <=> 3-Carboxy-cis,cis-muconate. 3,4-Dihydroxybenzoate + Oxygen <=> 3-Carboxy-cis,cis-muconate (R01631, EC 1.13.11.3). Catalysed by protocatechuate 3,4-dioxygenase, alpha subunit: PSCI_3900; protocatechuate 3,4-dioxygenase, beta subunit: PSCI_3899.
- 4-Hydroxybenzoate <=> 3,4-Dihydroxybenzoate. 4-Hydroxybenzoate + Oxygen + NADPH + H+ <=> 3,4-Dihydroxybenzoate + NADP+ + H2O (R01298, EC 1.14.13.2). Catalysed by p-hydroxybenzoate 3-monooxygenase: PSCI_3425.
- 4-Hydroxybenzoate <=> 4-Hydroxybenzoyl-CoA. 4-Hydroxybenzoyl-CoA + H2O <=> 4-Hydroxybenzoate + CoA (R01301, EC 3.1.2.23). Catalysed by 4-hydroxybenzoyl-CoA thioesterase: PSCI_3265.
- Benzoate <=> (1R,6S)-1,6-Dihydroxycyclohexa-2,4-diene-1-carboxylate. Benzoate + NADPH + H+ + Oxygen <=> (1R,6S)-1,6-Dihydroxycyclohexa-2,4-diene-1-carboxylate + NADP+ (R05622, EC 1.14.12.10). Catalysed by benzoate/toluate 1,2-dioxygenase subunit alpha: PSCI_4809; benzoate/toluate 1,2-dioxygenase subunit beta: xylYI; benzoate/toluate 1,2-dioxygenase reductase component: PSCI_4807.
- Formaldehyde <=> Formate. Formaldehyde + NAD+ + H2O <=> Formate + NADH + H+ (R00604, EC 1.2.1.46). Catalysed by glutathione-independent formaldehyde dehydrogenase: PSCI_1312, PSCI_5001.
- S-(Hydroxymethyl)glutathione <=> S-Formylglutathione. S-(Hydroxymethyl)glutathione + NAD+ <=> S-Formylglutathione + NADH + H+ (R06983, EC 1.1.1.284). Catalysed by S-(hydroxymethyl)glutathione dehydrogenase / alcohol dehydrogenase: frmA (PSCI_3177).
- S-Formylglutathione <=> Formate. S-Formylglutathione + H2O <=> Formate + Glutathione (R00527, EC 3.1.2.12). Catalysed by S-formylglutathione hydrolase: PSCI_3178.
- Methylamine <=> N-Methyl-L-glutamate. Methylamine + L-Glutamate <=> Ammonia + N-Methyl-L-glutamate (R01586, EC 2.1.1.21). Catalysed by methylamine---glutamate N-methyltransferase subunit A: PSCI_4789; methylamine---glutamate N-methyltransferase subunit B: PSCI_4788; methylamine---glutamate N-methyltransferase subunit C: PSCI_4787.
- 3-Hydroxybenzaldehyde <=> 3-Hydroxybenzoate. 3-Hydroxybenzaldehyde + NAD+ + H2O <=> 3-Hydroxybenzoate + NADH + H+ (R07667, EC 1.2.1.28). Catalysed by benzaldehyde dehydrogenase (NAD): xylC.
- 4-Hydroxybenzaldehyde <=> 4-Hydroxybenzoate. 4-Hydroxybenzaldehyde + NAD+ + H2O <=> 4-Hydroxybenzoate + NADH + H+ (R01293, EC 1.2.1.28). Catalysed by benzaldehyde dehydrogenase (NAD): xylC.
- Salicylate <=> Catechol. Salicylate + Oxygen + NADH + H+ <=> Catechol + CO2 + NAD+ + H2O (R00818, EC 1.14.13.1). Catalysed by salicylate hydroxylase: nahG (PSCI_4557).
- D-Gluconic acid <=> 6-Phospho-D-gluconate. ATP + D-Gluconic acid <=> ADP + 6-Phospho-D-gluconate (R01737, EC 2.7.1.12). Catalysed by gluconokinase: gntK-2 (PSCI_3577).
- D-Gluconic acid <=> 2-Keto-D-gluconic acid. D-Gluconic acid + NADP+ <=> 2-Keto-D-gluconic acid + NADPH + H+ (R01739, EC 1.1.1.215). Catalysed by glyoxylate/hydroxypyruvate/2-ketogluconate reductase: PSCI_0743.
- D-Gluconic acid <=> 2-Keto-D-gluconic acid. D-Gluconic acid + FAD <=> 2-Keto-D-gluconic acid + FADH2 (R01741, EC 1.1.99.3). Catalysed by gluconate 2-dehydrogenase alpha chain: PSCI_0628; gluconate 2-dehydrogenase gamma chain: PSCI_0627.
- L-Aspartate 4-semialdehyde <=> (2S,4S)-4-Hydroxy-2,3,4,5-tetrahydrodipicolinate. L-Aspartate 4-semialdehyde + Pyruvate <=> (2S,4S)-4-Hydroxy-2,3,4,5-tetrahydrodipicolinate + H2O (R10147, EC 4.3.3.7). Catalysed by 4-hydroxy-tetrahydrodipicolinate synthase: PSCI_1793, PSCI_2440, PSCI_2496, PSCI_3280, PSCI_4187, PSCI_4545, PSCI_4775.
- 2-Oxohept-3-enedioate <=> 2,4-Dihydroxyhept-2-enedioate. 2-Oxohept-3-enedioate + H2O <=> 2,4-Dihydroxyhept-2-enedioate (R04132, EC 4.2.1.-). Catalysed by 2-oxo-hept-3-ene-1,7-dioate hydratase: hpaH (PSCI_3406).
- 3-Hydroxypimeloyl-CoA <=> 3-Oxopimeloyl-CoA. 3-Hydroxypimeloyl-CoA + NAD+ <=> 3-Oxopimeloyl-CoA + NADH + H+ (R05305, EC 1.1.1.35). Catalysed by 3-hydroxyacyl-CoA dehydrogenase / enoyl-CoA hydratase / 3-hydroxybutyryl-CoA epimerase / enoyl-CoA isomerase: fadB.
- 3-Oxopimeloyl-CoA <=> Glutaryl-CoA. 3-Oxopimeloyl-CoA + CoA <=> Glutaryl-CoA + Acetyl-CoA (R05586, EC 2.3.1.16). Catalysed by acetyl-CoA acyltransferase: fadA.
- Xanthine <=> Urate. Xanthine + NAD+ + H2O <=> Urate + NADH + H+ (R02103, EC 1.17.1.4). Catalysed by xanthine dehydrogenase YagR molybdenum-binding subunit: PSCI_5026; xanthine dehydrogenase YagS FAD-binding subunit: PSCI_5027; xanthine dehydrogenase YagT iron-sulfur-binding subunit: PSCI_5028.
- Ammonia <=> L-Glutamine. ATP + L-Glutamate + Ammonia <=> ADP + Orthophosphate + L-Glutamine (R00253, EC 6.3.1.2). Catalysed by glutamine synthetase: PSCI_2042, PSCI_2043, PSCI_2157, PSCI_2654, PSCI_3433, PSCI_4790.
- Allantoate <=> (S)-Ureidoglycine. Allantoate + H2O <=> (S)-Ureidoglycine + Ammonia + CO2 (R02423, EC 3.5.3.9). Catalysed by allantoate deiminase: PSCI_5255.
- Urate <=> 5-Hydroxyisourate. Urate + NADH + H+ + Oxygen <=> 5-Hydroxyisourate + NAD+ + H2O (R09514, EC 1.14.13.113). Catalysed by FAD-dependent urate hydroxylase: PSCI_0902.
- Acrylic acid <=> Propenoyl-CoA. Acetyl-CoA + Acrylic acid <=> Acetate + Propenoyl-CoA (R05509, EC 2.8.3.12). Catalysed by glutaconate CoA-transferase, subunit A: catI (PSCI_2948); glutaconate CoA-transferase, subunit B: PSCI_2949.
- Acrylic acid <=> Acrylamide. Acrylic acid + Ammonia <=> Acrylamide + H2O (R05551, EC 3.5.1.4). Catalysed by amidase: PSCI_2152, PSCI_4566, PSCI_4876.
- 3'-Phosphoadenylyl sulfate <=> Adenylyl sulfate. 3'-Phosphoadenylyl sulfate + H2O <=> Adenylyl sulfate + Orthophosphate (R00508, EC 3.1.3.7). Catalysed by 3'(2'), 5'-bisphosphate nucleotidase: PSCI_1933.
- O-Succinyl-L-homoserine + Hydrogen sulfide <=> L-Homocysteine + Succinate (R01288, EC 2.5.1.-). Catalysed by O-succinylhomoserine sulfhydrylase: PSCI_5572.
- Thiosulfate <=> Sulfite. Thiosulfate + Cyanide ion <=> Sulfite + Thiocyanate (R01931, EC 2.8.1.1). Catalysed by thiosulfate/3-mercaptopyruvate sulfurtransferase: PSCI_2176, PSCI_2350; thiosulfate sulfurtransferase: glpE (PSCI_1242).
- Parapyruvate <=> Pyruvate. Parapyruvate <=> 2 Pyruvate (R00008, EC 4.1.3.17). Catalysed by 4-hydroxy-4-methyl-2-oxoglutarate aldolase: PSCI_1781.
- D-Glucose 1-phosphate <=> UDP-glucose. UTP + D-Glucose 1-phosphate <=> Diphosphate + UDP-glucose (R00289, EC 2.7.7.9). Catalysed by UTP--glucose-1-phosphate uridylyltransferase: PSCI_4384.
- UDP-glucose <=> UDP-glucuronate. UDP-glucose + H2O + 2 NAD+ <=> UDP-glucuronate + 2 NADH + 2 H+ (R00286, EC 1.1.1.22). Catalysed by UDPglucose 6-dehydrogenase: PSCI_1535, PSCI_4383.
- 4-Carboxy-4-hydroxy-2-oxoadipate <=> Pyruvate + Oxaloacetate. 4-Carboxy-4-hydroxy-2-oxoadipate <=> Oxaloacetate + Pyruvate (R00350, EC 4.1.3.17). Catalysed by 4-hydroxy-4-methyl-2-oxoglutarate aldolase: PSCI_1781.
- O-Phospho-L-serine <=> L-Serine. O-Phospho-L-serine + H2O <=> L-Serine + Orthophosphate (R00582, EC 3.1.3.3). Catalysed by phosphoserine phosphatase: PSCI_2347; phosphoserine / homoserine phosphotransferase: thrH (PSCI_4841).
- (R)-Lactate <=> Pyruvate. (R)-Lactate + NAD+ <=> Pyruvate + NADH + H+ (R00704, EC 1.1.1.28). Catalysed by D-lactate dehydrogenase: PSCI_1949.
- Ethanol <=> Acetaldehyde. Ethanol + NADP+ <=> Acetaldehyde + NADPH + H+ (R00746, EC 1.1.1.2). Catalysed by alcohol dehydrogenase (NADP+): PSCI_3820, PSCI_4616.
